The Consensus Genome-Scale Metabolic Model of Yeast (hongzhonglu/digital_cell_course): Transport [vm, gm]
Organism: Saccharomyces cerevisiae S288C
8 reactions.

1. 1-phosphatidyl-1D-myo-inositol 3-phosphate (1-16:0, 2-16:1) transport, vacuolar membrane-Golgi membrane
   1-phosphatidyl-1D-myo-inositol 3-phosphate (1-16:0, 2-16:1) [vacuolar membrane] <=> 1-phosphatidyl-1D-myo-inositol 3-phosphate (1-16:0, 2-16:1) [Golgi membrane]

2. 1-phosphatidyl-1D-myo-inositol 3-phosphate (1-16:1, 2-16:1) transport, vacuolar membrane-Golgi membrane
   1-phosphatidyl-1D-myo-inositol 3-phosphate (1-16:1, 2-16:1) [vacuolar membrane] <=> 1-phosphatidyl-1D-myo-inositol 3-phosphate (1-16:1, 2-16:1) [Golgi membrane]

3. 1-phosphatidyl-1D-myo-inositol 3-phosphate (1-18:0, 2-16:1) transport, vacuolar membrane-Golgi membrane
   1-phosphatidyl-1D-myo-inositol 3-phosphate (1-18:0, 2-16:1) [vacuolar membrane] <=> 1-phosphatidyl-1D-myo-inositol 3-phosphate (1-18:0, 2-16:1) [Golgi membrane]

4. 1-phosphatidyl-1D-myo-inositol 3-phosphate (1-18:1, 2-16:1) transport, vacuolar membrane-Golgi membrane
   1-phosphatidyl-1D-myo-inositol 3-phosphate (1-18:1, 2-16:1) [vacuolar membrane] <=> 1-phosphatidyl-1D-myo-inositol 3-phosphate (1-18:1, 2-16:1) [Golgi membrane]

5. 1-phosphatidyl-1D-myo-inositol 3-phosphate (1-16:0, 2-18:1) transport, vacuolar membrane-Golgi membrane
   1-phosphatidyl-1D-myo-inositol 3-phosphate (1-16:0, 2-18:1) [vacuolar membrane] <=> 1-phosphatidyl-1D-myo-inositol 3-phosphate (1-16:0, 2-18:1) [Golgi membrane]

6. 1-phosphatidyl-1D-myo-inositol 3-phosphate (1-16:1, 2-18:1) transport, vacuolar membrane-Golgi membrane
   1-phosphatidyl-1D-myo-inositol 3-phosphate (1-16:1, 2-18:1) [vacuolar membrane] <=> 1-phosphatidyl-1D-myo-inositol 3-phosphate (1-16:1, 2-18:1) [Golgi membrane]

7. 1-phosphatidyl-1D-myo-inositol 3-phosphate (1-18:0, 2-18:1) transport, vacuolar membrane-Golgi membrane
   1-phosphatidyl-1D-myo-inositol 3-phosphate (1-18:0, 2-18:1) [vacuolar membrane] <=> 1-phosphatidyl-1D-myo-inositol 3-phosphate (1-18:0, 2-18:1) [Golgi membrane]

8. 1-phosphatidyl-1D-myo-inositol 3-phosphate (1-18:1, 2-18:1) transport, vacuolar membrane-Golgi membrane
   1-phosphatidyl-1D-myo-inositol 3-phosphate (1-18:1, 2-18:1) [vacuolar membrane] <=> 1-phosphatidyl-1D-myo-inositol 3-phosphate (1-18:1, 2-18:1) [Golgi membrane]